Biosynthesis of secondary metabolites - Allobosea sp. Tri-49 (part 3 of 3)
KEGG pathway boi01110
Organism: Allobosea sp. Tri-49 (Prokaryotes > Bacteria > Alphaproteobacteria > Allobosea)
The steps and any description are KEGG's general ones. This genome's genes are matched to them by orthology.

Further reactions
* sn-Glycerol 3-phosphate <=> Glycerone phosphate. sn-Glycerol 3-phosphate + NAD+ <=> Glycerone phosphate + NADH + H+ (R00842, EC 1.1.1.94). Catalysed by glycerol-3-phosphate dehydrogenase (NAD(P)+): BLM15_27225.
* sn-Glycerol 3-phosphate <=> Glycerone phosphate. sn-Glycerol 3-phosphate + NADP+ <=> Glycerone phosphate + NADPH + H+ (R00844, EC 1.1.1.94). Catalysed by glycerol-3-phosphate dehydrogenase (NAD(P)+): BLM15_27225.
* sn-Glycerol 3-phosphate <=> Glycerone phosphate. sn-Glycerol 3-phosphate + FAD <=> Glycerone phosphate + FADH2 (R00848, EC 1.1.5.3). Catalysed by glycerol-3-phosphate dehydrogenase: BLM15_18985, BLM15_24215.
* sn-Glycerol 3-phosphate <=> 1-Acyl-sn-glycerol 3-phosphate. Acyl phosphate + sn-Glycerol 3-phosphate <=> 1-Acyl-sn-glycerol 3-phosphate + Orthophosphate (R12241, EC 2.3.1.275). Catalysed by acyl phosphate:glycerol-3-phosphate acyltransferase: BLM15_06765.
* D-Ribulose 5-phosphate <=> D-Xylulose 5-phosphate (R01529, EC 5.1.3.1). Catalysed by ribulose-phosphate 3-epimerase: BLM15_03055.
* 2-Polyprenyl-6-methoxyphenol <=> 2-Polyprenyl-6-methoxy-1,4-benzoquinone. 2-Polyprenyl-6-methoxyphenol + Oxygen <=> 2-Polyprenyl-6-methoxy-1,4-benzoquinone + H2O (R08773, EC 1.14.13.-). Catalysed by 2-octaprenyl-6-methoxyphenol hydroxylase: BLM15_06345, BLM15_21490.
* 2-Polyprenyl-6-methoxy-1,4-benzoquinone <=> 2-Polyprenyl-3-methyl-6-methoxy-1,4-benzoquinone. 2-Polyprenyl-6-methoxy-1,4-benzoquinone + S-Adenosyl-L-methionine <=> 2-Polyprenyl-3-methyl-6-methoxy-1,4-benzoquinone + S-Adenosyl-L-homocysteine (R08774). Catalysed by demethylmenaquinone methyltransferase / 2-methoxy-6-polyprenyl-1,4-benzoquinol methylase: BLM15_20800.
* D-Fructose 1,6-bisphosphate <=> Glycerone phosphate + D-Glyceraldehyde 3-phosphate (R01068, EC 4.1.2.13). Catalysed by fructose-bisphosphate aldolase, class II: BLM15_08575, BLM15_28645.
* D-Glyceraldehyde 3-phosphate <=> Glycerone phosphate (R01015, EC 5.3.1.1). Catalysed by triosephosphate isomerase (TIM): BLM15_05845.
* D-Glyceraldehyde 3-phosphate <=> 3-Phospho-D-glyceroyl phosphate. D-Glyceraldehyde 3-phosphate + Orthophosphate + NAD+ <=> 3-Phospho-D-glyceroyl phosphate + NADH + H+ (R01061, EC 1.2.1.12). Catalysed by glyceraldehyde 3-phosphate dehydrogenase (phosphorylating): BLM15_28620.
* D-Glyceraldehyde 3-phosphate + D-Fructose 6-phosphate <=> D-Erythrose 4-phosphate + D-Xylulose 5-phosphate. D-Fructose 6-phosphate + D-Glyceraldehyde 3-phosphate <=> D-Erythrose 4-phosphate + D-Xylulose 5-phosphate (R01067, EC 2.2.1.1). Catalysed by transketolase: BLM15_28615.
* D-Glyceraldehyde 3-phosphate + Sedoheptulose 7-phosphate <=> D-Xylulose 5-phosphate + D-Ribose 5-phosphate. Sedoheptulose 7-phosphate + D-Glyceraldehyde 3-phosphate <=> D-Ribose 5-phosphate + D-Xylulose 5-phosphate (R01641, EC 2.2.1.1). Catalysed by transketolase: BLM15_28615.
* D-Ribose 5-phosphate <=> 5-Phospho-alpha-D-ribose 1-diphosphate. ATP + D-Ribose 5-phosphate <=> AMP + 5-Phospho-alpha-D-ribose 1-diphosphate (R01049, EC 2.7.6.1). Catalysed by ribose-phosphate pyrophosphokinase: BLM15_00450.
* D-Ribose 5-phosphate <=> D-Ribulose 5-phosphate (R01056, EC 5.3.1.6). Catalysed by ribose 5-phosphate isomerase A: BLM15_11300.
* D-Glyceraldehyde 3-phosphate + Sedoheptulose 7-phosphate <=> D-Erythrose 4-phosphate + D-Fructose 6-phosphate. Sedoheptulose 7-phosphate + D-Glyceraldehyde 3-phosphate <=> D-Erythrose 4-phosphate + D-Fructose 6-phosphate (R08575, EC 2.2.1.2). Catalysed by transaldolase: BLM15_15900.
* D-Fructose 6-phosphate <=> D-Fructose 1,6-bisphosphate. D-Fructose 1,6-bisphosphate + H2O <=> D-Fructose 6-phosphate + Orthophosphate (R00762, EC 3.1.3.11). Catalysed by fructose-1,6-bisphosphatase II / sedoheptulose-1,7-bisphosphatase: BLM15_09140.
* D-Mannose 1-phosphate <=> NDP-D-mannose (R11429). Catalysed by NDP-mannose synthase: BLM15_08005.
* L-2-Aminoadipate <=> 2-Oxoadipate. L-2-Aminoadipate + 2-Oxoglutarate <=> 2-Oxoadipate + L-Glutamate (R01939, EC 2.6.1.39). Catalysed by 2-aminoadipate transaminase: BLM15_27830.
* 2-Oxoadipate <=> Glutaryl-CoA. 2-Oxoadipate + CoA + NAD+ <=> Glutaryl-CoA + CO2 + NADH + H+ (R01933, EC 1.2.1.-). Catalysed by dihydrolipoyl dehydrogenase: BLM15_06505, BLM15_22910, BLM15_26810; 2-oxoglutarate dehydrogenase E2 component (dihydrolipoamide succinyltransferase): BLM15_26795.
* Glutaryl-CoA <=> Crotonoyl-CoA. Glutaryl-CoA + Electron-transferring flavoprotein <=> Crotonoyl-CoA + Reduced electron-transferring flavoprotein + CO2 (R02488, EC 1.3.8.6). Catalysed by glutaryl-CoA dehydrogenase: BLM15_15865.
* Indole <=> L-Tryptophan. L-Serine + Indole <=> L-Tryptophan + H2O (R00674, EC 4.2.1.20). Catalysed by tryptophan synthase alpha chain: BLM15_19620; tryptophan synthase beta chain: BLM15_19590.
* L-Arginine <=> Urea + L-Ornithine. L-Arginine + H2O <=> L-Ornithine + Urea (R00551, EC 3.5.3.1). Catalysed by arginase: BLM15_16100, BLM15_29805.
* Agmatine <=> Putrescine. Agmatine + H2O <=> Putrescine + Urea (R01157, EC 3.5.3.11). Catalysed by agmatinase: BLM15_04475, BLM15_09205.
* Propanoyl-CoA <=> (S)-Methylmalonyl-CoA. ATP + Propanoyl-CoA + HCO3- <=> ADP + Orthophosphate + (S)-Methylmalonyl-CoA (R01859, EC 6.4.1.3). Catalysed by propionyl-CoA carboxylase alpha subunit: BLM15_03920; propionyl-CoA carboxylase beta subunit: BLM15_02650.
* Prephenate <=> 3-(4-Hydroxyphenyl)pyruvate. Prephenate + NAD+ <=> 3-(4-Hydroxyphenyl)pyruvate + CO2 + NADH + H+ (R01728, EC 1.3.1.12). Catalysed by cyclohexadieny/prephenate dehydrogenase: BLM15_15740; prephenate dehydrogenase: BLM15_00760.
* Isocitrate <=> Oxalosuccinate. Isocitrate + NADP+ <=> Oxalosuccinate + NADPH + H+ (R01899, EC 1.1.1.42). Catalysed by isocitrate dehydrogenase: BLM15_02360.
* Oxalosuccinate <=> 2-Oxoglutarate. Oxalosuccinate <=> 2-Oxoglutarate + CO2 (R00268, EC 1.1.1.42). Catalysed by isocitrate dehydrogenase: BLM15_02360.
* (S)-Malate <=> Fumarate. (S)-Malate <=> Fumarate + H2O (R01082, EC 4.2.1.2). Catalysed by fumarate hydratase, class I: BLM15_16340; fumarate hydratase subunit alpha: BLM15_24360; fumarate hydratase subunit beta: BLM15_24365; fumarate hydratase, class II: BLM15_01580, fumC (BLM15_26145).
* D-Glucose 1-phosphate <=> alpha-D-Glucose 6-phosphate (R00959, EC 5.4.2.2). Catalysed by phosphomannomutase / phosphoglucomutase: BLM15_20755.
* alpha-D-Glucose 6-phosphate <=> beta-D-Glucose 6-phosphate (R02739, EC 5.3.1.9). Catalysed by glucose-6-phosphate isomerase: BLM15_24125.
* beta-D-Glucose 6-phosphate <=> D-Glucono-1,5-lactone 6-phosphate. beta-D-Glucose 6-phosphate + NADP+ <=> D-Glucono-1,5-lactone 6-phosphate + NADPH + H+ (R02736, EC 1.1.1.363, 1.1.1.49). Catalysed by glucose-6-phosphate 1-dehydrogenase: BLM15_15430.
* D-Glucono-1,5-lactone 6-phosphate <=> 6-Phospho-D-gluconate. D-Glucono-1,5-lactone 6-phosphate + H2O <=> 6-Phospho-D-gluconate (R02035, EC 3.1.1.31). Catalysed by 6-phosphogluconolactonase: BLM15_15425.
* 6-Phospho-D-gluconate <=> D-Ribulose 5-phosphate. 6-Phospho-D-gluconate + NADP+ <=> D-Ribulose 5-phosphate + CO2 + NADPH + H+ (R01528, EC 1.1.1.44). Catalysed by 6-phosphogluconate dehydrogenase: BLM15_04380.
* 6-Phospho-D-gluconate <=> D-Ribulose 5-phosphate. 6-Phospho-D-gluconate + NAD+ <=> D-Ribulose 5-phosphate + CO2 + NADH + H+ (R10221, EC 1.1.1.343). Catalysed by 6-phosphogluconate dehydrogenase: BLM15_04380.
* beta-D-Glucose 6-phosphate <=> D-Glucono-1,5-lactone 6-phosphate. beta-D-Glucose 6-phosphate + NAD+ <=> D-Glucono-1,5-lactone 6-phosphate + NADH + H+ (R10907, EC 1.1.1.363). Catalysed by glucose-6-phosphate 1-dehydrogenase: BLM15_15430.
* alpha-D-Glucose 6-phosphate <=> beta-D-Fructose 6-phosphate (R02740, EC 5.3.1.9). Catalysed by glucose-6-phosphate isomerase: BLM15_24125.
* alpha-D-Glucose 6-phosphate <=> D-Fructose 6-phosphate (R13199, EC 5.3.1.9). Catalysed by glucose-6-phosphate isomerase: BLM15_24125.
* D-Glucose 1-phosphate <=> D-Glucose 6-phosphate (R08639, EC 5.4.2.2). Catalysed by phosphomannomutase / phosphoglucomutase: BLM15_20755.
* D-Glucose 6-phosphate <=> D-Glucose. ATP + D-Glucose <=> ADP + D-Glucose 6-phosphate (R00299, EC 2.7.1.2). Catalysed by glucokinase: BLM15_00230; glucokinase: BLM15_24410.
* D-Glucono-1,5-lactone <=> D-Gluconic acid. D-Glucono-1,5-lactone + H2O <=> D-Gluconic acid (R01519, EC 3.1.1.17). Catalysed by gluconolactonase: BLM15_05275, BLM15_09350, BLM15_13265, BLM15_18290, BLM15_19835, BLM15_20890, BLM15_25185.
* D-Gluconic acid <=> 6-Phospho-D-gluconate. ATP + D-Gluconic acid <=> ADP + 6-Phospho-D-gluconate (R01737, EC 2.7.1.12). Catalysed by gluconokinase: BLM15_04385.
* D-Glucose 6-phosphate <=> D-Fructose 6-phosphate (R00771, EC 5.3.1.9). Catalysed by glucose-6-phosphate isomerase: BLM15_24125.
* 1D-myo-Inositol 3-phosphate <=> myo-Inositol. 1D-myo-Inositol 3-phosphate + H2O <=> myo-Inositol + Orthophosphate (R01187, EC 3.1.3.25). Catalysed by myo-inositol-1(or 4)-monophosphatase: BLM15_14965, BLM15_26545, BLM15_28555.
* myo-Inositol <=> 2,4,6/3,5-Pentahydroxycyclohexanone. myo-Inositol + NAD+ <=> 2,4,6/3,5-Pentahydroxycyclohexanone + NADH + H+ (R01183, EC 1.1.1.18). Catalysed by myo-inositol 2-dehydrogenase / D-chiro-inositol 1-dehydrogenase: BLM15_26550.
* Starch <=> D-Glucose 1-phosphate. Starch + Orthophosphate <=> Amylose + D-Glucose 1-phosphate (R02111, EC 2.4.1.1). Catalysed by glycogen phosphorylase: BLM15_30220; 4-alpha-glucanotransferase: BLM15_30195.
* Starch <=> Maltose + Dextrin. Starch <=> Dextrin + Maltose (R02112, EC 3.2.1.1). Catalysed by maltose alpha-D-glucosyltransferase / alpha-amylase: BLM15_30170.
* Maltodextrin <=> Maltose. Maltodextrin + H2O <=> Maltose (R11262, EC 3.2.1.1). Catalysed by maltose alpha-D-glucosyltransferase / alpha-amylase: BLM15_30170.
* L-Homoserine <=> O-Succinyl-L-homoserine. Succinyl-CoA + L-Homoserine <=> CoA + O-Succinyl-L-homoserine (R01777, EC 2.3.1.46). Catalysed by homoserine O-acetyltransferase/O-succinyltransferase: BLM15_04585, BLM15_04800, BLM15_15755.
* O-Succinyl-L-homoserine <=> Succinate + L-Cystathionine. O-Succinyl-L-homoserine + L-Cysteine <=> L-Cystathionine + Succinate (R03260, EC 2.5.1.48). Catalysed by cystathionine gamma-synthase: BLM15_27135.
* Succinate <=> Succinyl-CoA. ATP + Succinate + CoA <=> ADP + Orthophosphate + Succinyl-CoA (R00405, EC 6.2.1.5). Catalysed by succinyl-CoA synthetase alpha subunit: BLM15_12085, BLM15_12130, BLM15_26785; succinyl-CoA synthetase beta subunit: BLM15_12080, BLM15_12135, BLM15_26780.
* Succinate <=> Fumarate. Quinone + Succinate <=> Hydroquinone + Fumarate (R02164, EC 1.3.5.1). Catalysed by succinate dehydrogenase flavoprotein subunit: BLM15_22600; succinate dehydrogenase iron-sulfur subunit: BLM15_22605; succinate dehydrogenase cytochrome b subunit: BLM15_22590; succinate dehydrogenase membrane anchor subunit: BLM15_22595.
* L-Threonine <=> Glycine. L-Threonine <=> Glycine + Acetaldehyde (R00751, EC 4.1.2.48). Catalysed by threonine aldolase: BLM15_23605.
* L-Threonine <=> 2-Oxobutanoate. L-Threonine <=> 2-Oxobutanoate + Ammonia (R00996, EC 4.3.1.19). Catalysed by threonine dehydratase: BLM15_04135, BLM15_05215, BLM15_10260, BLM15_15350, BLM15_22565, BLM15_24055; L-serine/L-threonine ammonia-lyase: BLM15_29335.
* beta-Citronellol <=> (R)-(+)-Citronellal. beta-Citronellol + NAD+ <=> (R)-(+)-Citronellal + NADH + H+ (R10125, EC 1.1.1.-). Catalysed by citronellol/citronellal dehydrogenase: BLM15_13440.
* Penicillin <=> 6-Aminopenicillanate. Penicillin + H2O <=> Carboxylate + 6-Aminopenicillanate (R02170, EC 3.5.1.11). Catalysed by penicillin G amidase: BLM15_12615.
* Penicillin <=> Penicilloic acid. Penicillin + H2O <=> Penicilloic acid (R06363, EC 3.5.2.6). Catalysed by beta-lactamase class A: BLM15_23650, BLM15_27680.
* Fe-coproporphyrin III <=> Coproporphyrin III. Fe-coproporphyrin III + 2 H+ <=> Coproporphyrin III + Fe2+ (R11329, EC 4.99.1.9). Catalysed by protoporphyrin/coproporphyrin ferrochelatase: BLM15_22105.
* Aminofructose 6-phosphate <=> Iminoerythrose 4-phosphate. Aminofructose 6-phosphate + D-Ribose 5-phosphate <=> Iminoerythrose 4-phosphate + Sedoheptulose 7-phosphate (R06590, EC 2.2.1.1). Catalysed by transketolase: BLM15_28615.
* AMP <=> ADP. ATP + AMP <=> 2 ADP (R00127, EC 2.7.4.3). Catalysed by adenylate kinase: BLM15_03815.
* IMP <=> 1-(5'-Phosphoribosyl)-5-formamido-4-imidazolecarboxamide. IMP + H2O <=> 1-(5'-Phosphoribosyl)-5-formamido-4-imidazolecarboxamide (R01127, EC 3.5.4.10). Catalysed by phosphoribosylaminoimidazolecarboxamide formyltransferase / IMP cyclohydrolase: BLM15_22035.
* IMP <=> Xanthosine 5'-phosphate. IMP + NAD+ + H2O <=> Xanthosine 5'-phosphate + NADH + H+ (R01130, EC 1.1.1.205). Catalysed by IMP dehydrogenase: BLM15_06390.
* Xanthosine 5'-phosphate <=> Xanthine. Xanthosine 5'-phosphate + Diphosphate <=> Xanthine + 5-Phospho-alpha-D-ribose 1-diphosphate (R02142, EC 2.4.2.22, 2.4.2.8). Catalysed by hypoxanthine phosphoribosyltransferase: BLM15_27150; xanthine phosphoribosyltransferase: BLM15_03305.
* Xanthosine 5'-phosphate <=> Xanthosine. Xanthosine 5'-phosphate + H2O <=> Xanthosine + Orthophosphate (R02719, EC 3.1.3.5). Catalysed by 5'/3'-nucleotidase: BLM15_09715; 5'-nucleotidase / UDP-sugar diphosphatase: BLM15_22110.
* Xanthosine <=> Xanthine. Xanthosine + Orthophosphate <=> Xanthine + alpha-D-Ribose 1-phosphate (R02297, EC 2.4.2.1). Catalysed by purine-nucleoside phosphorylase: BLM15_20670.
* L-Asparagine <=> L-Aspartate. L-Asparagine + H2O <=> L-Aspartate + Ammonia (R00485, EC 3.5.1.1). Catalysed by L-asparaginase / beta-aspartyl-peptidase: BLM15_19380.
* Sulfate <=> Adenylyl sulfate. ATP + Sulfate <=> Diphosphate + Adenylyl sulfate (R00529, EC 2.7.7.4). Catalysed by sulfate adenylyltransferase subunit 1: BLM15_06860; sulfate adenylyltransferase subunit 2: BLM15_06865.
* L-Asparagine <=> L-Aspartate. ATP + L-Aspartate + L-Glutamine + H2O <=> AMP + Diphosphate + L-Asparagine + L-Glutamate (R00578, EC 6.3.5.4). Catalysed by asparagine synthase (glutamine-hydrolysing): BLM15_07935.
* N-Acetylornithine <=> L-Ornithine. N-Acetylornithine + H2O <=> Acetate + L-Ornithine (R00669, EC 3.5.1.16). Catalysed by acetylornithine deacetylase: BLM15_15345, BLM15_16940, BLM15_17350, BLM15_20475, BLM15_25815, BLM15_28445.
* Ethanol <=> Acetaldehyde. Ethanol + NAD+ <=> Acetaldehyde + NADH + H+ (R00754, EC 1.1.1.1). Catalysed by S-(hydroxymethyl)glutathione dehydrogenase / alcohol dehydrogenase: BLM15_00030.
* 5-Phosphoribosylamine <=> 5-Phospho-alpha-D-ribose 1-diphosphate. 5-Phosphoribosylamine + Diphosphate + L-Glutamate <=> L-Glutamine + 5-Phospho-alpha-D-ribose 1-diphosphate + H2O (R01072, EC 2.4.2.14). Catalysed by amidophosphoribosyltransferase: BLM15_07115.
* L-Leucine <=> 4-Methyl-2-oxopentanoate. L-Leucine + 2-Oxoglutarate <=> 4-Methyl-2-oxopentanoate + L-Glutamate (R01090, EC 2.6.1.42). Catalysed by branched-chain amino acid aminotransferase: BLM15_00535, BLM15_09280, BLM15_14345.
* Butanoyl-CoA <=> Crotonoyl-CoA. Butanoyl-CoA + FAD <=> FADH2 + Crotonoyl-CoA (R01175, EC 1.3.8.7). Catalysed by acyl-CoA dehydrogenase: BLM15_10595, BLM15_13650, BLM15_15660, BLM15_23115.
* Phenyllactate <=> Phenylpyruvate. Phenyllactate + NAD+ <=> Phenylpyruvate + NADH + H+ (R01370, EC 1.1.1.237). Catalysed by hydroxycarboxylate dehydrogenase B: BLM15_06645.
* Phenyllactate <=> Phenylpyruvate. Phenyllactate + NADP+ <=> Phenylpyruvate + NADPH + H+ (R01371, EC 1.1.1.237). Catalysed by hydroxycarboxylate dehydrogenase B: BLM15_06645.
* alpha-D-Glucose <=> beta-D-Glucose (R01602, EC 5.1.3.3). Catalysed by aldose 1-epimerase: BLM15_12350, BLM15_20785.
* beta-D-Glucose <=> beta-D-Glucose 6-phosphate. ATP + beta-D-Glucose <=> ADP + beta-D-Glucose 6-phosphate (R01600, EC 2.7.1.2). Catalysed by glucokinase: BLM15_00230; glucokinase: BLM15_24410.
* Apo-[acyl-carrier protein] <=> Acyl-carrier protein. CoA + Apo-[acyl-carrier protein] <=> Adenosine 3',5'-bisphosphate + Acyl-carrier protein (R01625, EC 2.7.8.7). Catalysed by holo-[acyl-carrier protein] synthase: BLM15_10380; enterobactin synthetase component D / holo-[acyl-carrier protein] synthase: BLM15_10790.
* alpha-D-Glucose <=> alpha-D-Glucose 6-phosphate. ATP + alpha-D-Glucose <=> ADP + alpha-D-Glucose 6-phosphate (R01786, EC 2.7.1.2). Catalysed by glucokinase: BLM15_00230; glucokinase: BLM15_24410.
* (S)-3-Hydroxybutanoyl-CoA <=> Acetoacetyl-CoA. (S)-3-Hydroxybutanoyl-CoA + NAD+ <=> Acetoacetyl-CoA + NADH + H+ (R01975, EC 1.1.1.35). Catalysed by 3-hydroxyacyl-CoA dehydrogenase / enoyl-CoA hydratase / 3-hydroxybutyryl-CoA epimerase: BLM15_15155.
* N-Acetylornithine <=> N-Acetyl-L-glutamate 5-semialdehyde. N-Acetylornithine + 2-Oxoglutarate <=> N-Acetyl-L-glutamate 5-semialdehyde + L-Glutamate (R02283, EC 2.6.1.11). Catalysed by acetylornithine/N-succinyldiaminopimelate aminotransferase: BLM15_20490.
* Prunasin <=> Mandelonitrile. Prunasin + H2O <=> Mandelonitrile + D-Glucose (R02558, EC 3.2.1.21). Catalysed by beta-glucosidase: BLM15_01130.
* Prunasin <=> Amygdalin. Prunasin + D-Glucose <=> Amygdalin + H2O (R02985, EC 3.2.1.21). Catalysed by beta-glucosidase: BLM15_01130.
* (S)-3-Hydroxybutanoyl-CoA <=> Crotonoyl-CoA. (S)-3-Hydroxybutanoyl-CoA <=> Crotonoyl-CoA + H2O (R03026, EC 4.2.1.150, 4.2.1.17). Catalysed by enoyl-CoA hydratase: BLM15_20820; short-chain-enoyl-CoA hydratase: BLM15_02445, BLM15_08505; 3-hydroxyacyl-CoA dehydrogenase / enoyl-CoA hydratase / 3-hydroxybutyryl-CoA epimerase: BLM15_15155.
* (S)-2-Methylbutanoyl-CoA <=> 2-Methylbut-2-enoyl-CoA. (S)-2-Methylbutanoyl-CoA + Acceptor <=> 2-Methylbut-2-enoyl-CoA + Reduced acceptor (R03172, EC 1.3.8.7). Catalysed by acyl-CoA dehydrogenase: BLM15_10595, BLM15_13650, BLM15_15660, BLM15_23115.
* Links (S)-2-Methylbutanoyl-CoA and CoA. (S)-2-Methylbutanoyl-CoA + Enzyme N6-(dihydrolipoyl)lysine <=> CoA + [Dihydrolipoyllysine-residue (2-methylpropanoyl)transferase] S-(2-methylbutanoyl)dihydrolipoyllysine (R03174, EC 2.3.1.168). Catalysed by 2-oxoisovalerate dehydrogenase E2 component (dihydrolipoyl transacylase): BLM15_22915.
* (R)-3-(4-Hydroxyphenyl)lactate <=> 3-(4-Hydroxyphenyl)pyruvate. (R)-3-(4-Hydroxyphenyl)lactate + NAD+ <=> 3-(4-Hydroxyphenyl)pyruvate + NADH + H+ (R03337, EC 1.1.1.237). Catalysed by hydroxycarboxylate dehydrogenase B: BLM15_06645.
* (R)-3-(4-Hydroxyphenyl)lactate <=> 3-(4-Hydroxyphenyl)pyruvate. (R)-3-(4-Hydroxyphenyl)lactate + NADP+ <=> 3-(4-Hydroxyphenyl)pyruvate + NADPH + H+ (R03339, EC 1.1.1.237). Catalysed by hydroxycarboxylate dehydrogenase B: BLM15_06645.
* 5-Phosphoribosylamine <=> 5'-Phosphoribosylglycinamide. ATP + 5-Phosphoribosylamine + Glycine <=> ADP + Orthophosphate + 5'-Phosphoribosylglycinamide (R04144, EC 6.3.4.13). Catalysed by phosphoribosylamine---glycine ligase: BLM15_15010.
* 5'-Phosphoribosylglycinamide <=> 5'-Phosphoribosyl-N-formylglycinamide. 10-Formyltetrahydrofolate + 5'-Phosphoribosylglycinamide <=> Tetrahydrofolate + 5'-Phosphoribosyl-N-formylglycinamide (R04325, EC 2.1.2.2). Catalysed by phosphoribosylglycinamide formyltransferase 1: BLM15_08335.
* 5'-Phosphoribosyl-N-formylglycinamide <=> 2-(Formamido)-N1-(5'-phosphoribosyl)acetamidine. ATP + 5'-Phosphoribosyl-N-formylglycinamide + L-Glutamine + H2O <=> ADP + Orthophosphate + 2-(Formamido)-N1-(5'-phosphoribosyl)acetamidine + L-Glutamate (R04463, EC 6.3.5.3). Catalysed by phosphoribosylformylglycinamidine synthase subunit PurS: BLM15_21750; phosphoribosylformylglycinamidine synthase subunit PurQ / glutaminase: BLM15_21745; phosphoribosylformylglycinamidine synthase subunit PurL: BLM15_27075.
* 2-(Formamido)-N1-(5'-phosphoribosyl)acetamidine <=> Aminoimidazole ribotide. ATP + 2-(Formamido)-N1-(5'-phosphoribosyl)acetamidine <=> ADP + Orthophosphate + Aminoimidazole ribotide (R04208, EC 6.3.3.1). Catalysed by phosphoribosylformylglycinamidine cyclo-ligase: BLM15_08330.
* Aminoimidazole ribotide <=> 5-Carboxyamino-1-(5-phospho-D-ribosyl)imidazole. ATP + Aminoimidazole ribotide + HCO3- <=> ADP + Orthophosphate + 5-Carboxyamino-1-(5-phospho-D-ribosyl)imidazole (R07404, EC 6.3.4.18). Catalysed by 5-(carboxyamino)imidazole ribonucleotide synthase: BLM15_28410.
* 5-Carboxyamino-1-(5-phospho-D-ribosyl)imidazole <=> 1-(5-Phospho-D-ribosyl)-5-amino-4-imidazolecarboxylate (R07405, EC 5.4.99.18). Catalysed by 5-(carboxyamino)imidazole ribonucleotide mutase: BLM15_28415.
* 1-(5-Phospho-D-ribosyl)-5-amino-4-imidazolecarboxylate <=> 1-(5'-Phosphoribosyl)-5-amino-4-(N-succinocarboxamide)-imidazole. ATP + 1-(5-Phospho-D-ribosyl)-5-amino-4-imidazolecarboxylate + L-Aspartate <=> ADP + Orthophosphate + 1-(5'-Phosphoribosyl)-5-amino-4-(N-succinocarboxamide)-imidazole (R04591, EC 6.3.2.6). Catalysed by phosphoribosylaminoimidazole-succinocarboxamide synthase: BLM15_15390, BLM15_21765.
* 1-(5'-Phosphoribosyl)-5-amino-4-(N-succinocarboxamide)-imidazole <=> 1-(5'-Phosphoribosyl)-5-amino-4-imidazolecarboxamide. 1-(5'-Phosphoribosyl)-5-amino-4-(N-succinocarboxamide)-imidazole <=> Fumarate + 1-(5'-Phosphoribosyl)-5-amino-4-imidazolecarboxamide (R04559, EC 4.3.2.2). Catalysed by adenylosuccinate lyase: BLM15_03045.
* 1-(5'-Phosphoribosyl)-5-amino-4-imidazolecarboxamide <=> 1-(5'-Phosphoribosyl)-5-formamido-4-imidazolecarboxamide. 10-Formyltetrahydrofolate + 1-(5'-Phosphoribosyl)-5-amino-4-imidazolecarboxamide <=> Tetrahydrofolate + 1-(5'-Phosphoribosyl)-5-formamido-4-imidazolecarboxamide (R04560, EC 2.1.2.3). Catalysed by phosphoribosylaminoimidazolecarboxamide formyltransferase / IMP cyclohydrolase: BLM15_22035.
* (2S,3S)-3-Hydroxy-2-methylbutanoyl-CoA <=> 2-Methylacetoacetyl-CoA. (2S,3S)-3-Hydroxy-2-methylbutanoyl-CoA + NAD+ <=> 2-Methylacetoacetyl-CoA + NADH + H+ (R04203, EC 1.1.1.35). Catalysed by 3-hydroxyacyl-CoA dehydrogenase / enoyl-CoA hydratase / 3-hydroxybutyryl-CoA epimerase: BLM15_15155.
* (2S,3S)-3-Hydroxy-2-methylbutanoyl-CoA <=> 2-Methylbut-2-enoyl-CoA. (2S,3S)-3-Hydroxy-2-methylbutanoyl-CoA <=> 2-Methylbut-2-enoyl-CoA + H2O (R04204, EC 4.2.1.17). Catalysed by enoyl-CoA hydratase: BLM15_20820; 3-hydroxyacyl-CoA dehydrogenase / enoyl-CoA hydratase / 3-hydroxybutyryl-CoA epimerase: BLM15_15155.
* 2-Octaprenyl-6-methoxy-1,4-benzoquinone <=> 2-Octaprenyl-3-methyl-6-methoxy-1,4-benzoquinone. 2-Octaprenyl-6-methoxy-1,4-benzoquinone + S-Adenosyl-L-methionine <=> 2-Octaprenyl-3-methyl-6-methoxy-1,4-benzoquinone + S-Adenosyl-L-homocysteine (R04990). Catalysed by demethylmenaquinone methyltransferase / 2-methoxy-6-polyprenyl-1,4-benzoquinol methylase: BLM15_20800.
* 2-Octaprenyl-3-methyl-5-hydroxy-6-methoxy-1,4-benzoquinone <=> Ubiquinone-8. 2-Octaprenyl-3-methyl-5-hydroxy-6-methoxy-1,4-benzoquinone + S-Adenosyl-L-methionine <=> Ubiquinone-8 + S-Adenosyl-L-homocysteine (R05614, EC 2.1.1.64). Catalysed by 2-polyprenyl-6-hydroxyphenyl methylase / 3-demethylubiquinone-9 3-methyltransferase: BLM15_10555.
* UDP-glucose <=> D-Glucose 1-phosphate. UTP + D-Glucose 1-phosphate <=> Diphosphate + UDP-glucose (R00289, EC 2.7.7.9). Catalysed by UTP--glucose-1-phosphate uridylyltransferase: BLM15_22330.
* D-Fructose <=> D-Fructose 6-phosphate. ATP + D-Fructose <=> ADP + D-Fructose 6-phosphate (R00760, EC 2.7.1.4). Catalysed by fructokinase: BLM15_24115.
* Sucrose <=> D-Fructose. Sucrose + H2O <=> D-Fructose + D-Glucose (R00801, EC 3.2.1.20). Catalysed by alpha-glucosidase: BLM15_02955, BLM15_24165.
* UDP-glucose <=> alpha,alpha'-Trehalose 6-phosphate. UDP-glucose + alpha-D-Glucose 6-phosphate <=> UDP + alpha,alpha'-Trehalose 6-phosphate (R02737, EC 2.4.1.15). Catalysed by trehalose 6-phosphate synthase: BLM15_15775.
* alpha,alpha'-Trehalose 6-phosphate <=> alpha,alpha-Trehalose. alpha,alpha'-Trehalose 6-phosphate + H2O <=> alpha,alpha-Trehalose + Orthophosphate (R02778, EC 3.1.3.12). Catalysed by trehalose 6-phosphate phosphatase: BLM15_15770.
* (S)-3-Methyl-2-oxopentanoic acid + Enzyme N6-(lipoyl)lysine <=> [Dihydrolipoyllysine-residue (2-methylpropanoyl)transferase] S-(2-methylbutanoyl)dihydrolipoyllysine + CO2 (R04225, EC 1.2.4.4). Catalysed by 2-oxoisovalerate dehydrogenase E1 component subunit alpha: BLM15_22925; 2-oxoisovalerate dehydrogenase E1 component subunit beta: BLM15_22920.
* Prephytoene diphosphate <=> all-trans-Phytoene + Diphosphate (R07270, EC 2.5.1.32). Catalysed by 15-cis-phytoene synthase: BLM15_09675.
* Enzyme N6-(dihydrolipoyl)lysine + NAD+ <=> Enzyme N6-(lipoyl)lysine + NADH + H+ (R07618, EC 1.8.1.4). Catalysed by dihydrolipoyl dehydrogenase: BLM15_06505, BLM15_22910, BLM15_26810.

Other genes on the map
* BLM15_14200: pyruvate, phosphate dikinase [K01006; EC 2.7.9.1]
* BLM15_10085: phosphate acyltransferase [K03621; EC 2.3.1.274]

Modules complete in this genome
* Valine/isoleucine biosynthesis, pyruvate => valine / 2-oxobutanoate => isoleucine (M00019)
* Cysteine biosynthesis, serine => cysteine (M00021)
* Tryptophan biosynthesis, chorismate => tryptophan (M00023)
* Histidine biosynthesis, PRPP => histidine (M00026)
* Threonine biosynthesis, aspartate => homoserine => threonine (M00018)
* Leucine biosynthesis, 2-oxoisovalerate => 2-oxoisocaproate (M00432)
* dTDP-L-Rha biosynthesis, Glc-1P => dTDP-L-Rha (M00793)

Related pathways
* Glycolysis / Gluconeogenesis; Citrate cycle (TCA cycle); Pentose phosphate pathway; Ascorbate and aldarate metabolism; Ubiquinone and other terpenoid-quinone biosynthesis; Arginine biosynthesis; Purine metabolism; Alanine, aspartate and glutamate metabolism; Glycine, serine and threonine metabolism; Monobactam biosynthesis; Cysteine and methionine metabolism; Valine, leucine and isoleucine degradation; Valine, leucine and isoleucine biosynthesis; Lysine biosynthesis; Penicillin and cephalosporin biosynthesis; Carbapenem biosynthesis; Histidine metabolism; Tryptophan metabolism; Phenylalanine, tyrosine and tryptophan biosynthesis; Novobiocin biosynthesis; Phenazine biosynthesis; Phosphonate and phosphinate metabolism; Cyanoamino acid metabolism; Starch and sucrose metabolism; Streptomycin biosynthesis; Polyketide sugar unit biosynthesis; Acarbose and validamycin biosynthesis; Glycerophospholipid metabolism; Glyoxylate and dicarboxylate metabolism; Butanoate metabolism; Riboflavin metabolism; Pantothenate and CoA biosynthesis; Porphyrin metabolism; Terpenoid backbone biosynthesis; Carotenoid biosynthesis; Biosynthesis of various plant secondary metabolites; Biosynthesis of siderophore group nonribosomal peptides; Biosynthesis of vancomycin group antibiotics
